One subsystem of 638_or_mb1_mdr_rdr_dp_mb2_lib_bz_fix (JorgeAEP/JorgeEspejel_MasterThesis), a genome-scale metabolic model of an organism or community that the file does not name: 4 reactions and 1 gene.
The model file names no subsystems; reactions are grouped by the subsystem or pathway that their identifiers have in BiGG, VMH, KEGG or MetaCyc, so a group may be only a fragment of its pathway.

1. CELBt2
   Cellobiose [extracellular space] + H+ [extracellular space] → Cellobiose [cytosol] + H+ [cytosol]
   Genes: PIEJJB_00964

2. GALt2_3
   Beta D-Galactose [extracellular space] + H+ [extracellular space] → Beta D-Galactose [cytosol] + H+ [cytosol]
   Genes: PIEJJB_00964

3. GLCAt2
   Alpha D-glucose [extracellular space] + H+ [extracellular space] → Alpha D-glucose [cytosol] + H+ [cytosol]
   Genes: PIEJJB_00964

4. D sorbitol transport in via proton symport
   H+ [extracellular space] + D-Sorbitol [extracellular space] → H+ [cytosol] + D-Sorbitol [cytosol]
   Genes: PIEJJB_00964
   MetaNetX MNXR104291

Subsystem: Secondary transporters